AGORA2 Salmonella enterica subsp enterica serovar Newport str CVM 35188: Butanoate metabolism
Organism: Salmonella enterica subsp enterica serovar Newport str CVM 35188
11 reactions and 11 genes.

1. (S)-3-Hydroxybutanoyl-coa[c] 3-epimerase (3HBCOAE), EC 5.1.2.3
   (S)-3-hydroxybutanoyl-CoA(4-) <=> (R)-3-hydroxybutanoyl-CoA(4-)  (cytosol)
   Genes: (SEEN188_RS29015 or SEEN188_RS41855) or (SEEN188_RS41855 or SEEN188_RS29015)

2. (R)-3-Hydroxybutanoate:NAD+ oxidoreductase (BDH), EC 1.1.1.30
   (R)-3-hydroxybutyrate + Nicotinamide adenine dinucleotide <=> Acetoacetate + proton + Nicotinamide adenine dinucleotide - reduced  (cytosol)
   Genes: SEEN188_RS31970

3. Acetyl-CoA:acetoacetyl-CoA transferase, reversible (ACACCTr), EC 2.8.3.8
   Acetoacetyl-CoA + Acetate <=> Acetoacetate + Acetyl-CoA  (cytosol)
   Genes: SEEN188_RS35750 and SEEN188_RS35750

4. acetyl-CoA: 4-hydroxybutanoate CoA transferase (ACCOAT), EC 2.8.3.-
   4-Hydroxybutanoate + Acetyl-CoA <=> 4-Hydroxybutyryl-CoA + Acetate  (cytosol)
   Genes: SEEN188_RS25915

5. Acetyl-CoA:butyrate-CoA transferase, reversible (BUTCTr), EC 2.8.3.8
   Acetate + Butanoyl-CoA <=> Acetyl-CoA + Butyrate  (cytosol)
   Genes: SEEN188_RS35750 and SEEN188_RS35750

6. Glutaconyl-1-CoA carboxy-lyase (GLUTACCOACL)
   Glutaconoyl-CoA <=> crotonoyl-CoA(4-) + Carbon dioxide  (cytosol)
   Genes: WP_001180856.1

7. acyl-CoA dehydrogenase (butanoyl-CoA) (ACOAD1), EC 1.3.8.1
   crotonoyl-CoA(4-) + proton + Nicotinamide adenine dinucleotide - reduced <=> Butanoyl-CoA + Nicotinamide adenine dinucleotide  (cytosol)
   Genes: SEEN188_RS40125

8. glutaryl-CoA dehydrogenase (GLUTCOADH2), EC 1.3.8.6
   Flavin adenine dinucleotide oxidized + glutaryl-CoA(5-) + proton => crotonoyl-CoA(4-) + Carbon dioxide + Flavin adenine dinucleotide reduced  (cytosol)

9. Hydroxymethylglutaryl-CoA lyase (HMGL), EC 4.1.3.4
   Hydroxymethylglutaryl-CoA => Acetoacetate + Acetyl-CoA  (cytosol)
   Genes: SEEN188_RS25905

10. succinate-semialdehyde dehydrogenase (NAD), reversible (SSALxr), EC 1.2.1.16, 1.2.1.24
   Water + Nicotinamide adenine dinucleotide + Succinic semialdehyde <=> 2 proton + Nicotinamide adenine dinucleotide - reduced + Succinate  (cytosol)
   Genes: SEEN188_RS27675 or SEEN188_RS36565

11. succinate-semialdehyde dehydrogenase (NADP), reversible (SSALyr), EC 1.2.1.16
   Water + Nicotinamide adenine dinucleotide phosphate + Succinic semialdehyde <=> 2 proton + Nicotinamide adenine dinucleotide phosphate - reduced + Succinate  (cytosol)
   Genes: SEEN188_RS33680

Genes: SEEN188_RS29015, SEEN188_RS41855, SEEN188_RS35750, SEEN188_RS25915, SEEN188_RS40125, SEEN188_RS31970, WP_001180856.1, SEEN188_RS25905, SEEN188_RS27675, SEEN188_RS36565, SEEN188_RS33680